AGORA 1.03 Staphylococcus haemolyticus JCSC1435: Phenylalanine metabolism
Organism: Staphylococcus haemolyticus JCSC1435
11 reactions and 13 genes.

1. 3-deoxy-D-arabino-heptulosonate 7-phosphate synthetase, EC 2.5.1.54
   D-Erythrose 4-phosphate + H2O + Phosphoenolpyruvate -> 2-Dehydro-3-deoxy-D-arabino-heptonate 7-phosphate + phosphate  (cytosol)
   Genes: unknown genes and g.652.peg.500

2. 3-dehydroquinate synthase, EC 4.2.3.4
   2-Dehydro-3-deoxy-D-arabino-heptonate 7-phosphate -> 3-Dehydroquinate + phosphate  (cytosol)
   Genes: g.652.peg.905

3. 3-dehydroquinate dehydratase, irreversible, EC 4.2.1.10
   3-Dehydroquinate -> 3-Dehydroshikimate + H2O  (cytosol)
   Genes: g.652.peg.1430

4. shikimate dehydrogenase, EC 1.1.1.25, 1.1.1.282
   3-Dehydroshikimate + H+ + NADPH <-> NADP+ + Shikimate  (cytosol)
   Genes: g.652.peg.992

5. shikimate kinase, EC 2.7.1.71
   ATP + Shikimate -> ADP + H+ + Shikimate 5-phosphate  (cytosol)
   Genes: 279808.3.peg.1781

6. 3-phosphoshikimate 1-carboxyvinyltransferase, EC 2.5.1.19
   Phosphoenolpyruvate + Shikimate 5-phosphate <-> 5-O-(1-Carboxyvinyl)-3-phosphoshikimate + phosphate  (cytosol)
   Genes: 279808.3.peg.2008

7. chorismate synthase, EC 4.2.3.5
   5-O-(1-Carboxyvinyl)-3-phosphoshikimate -> chorismate + phosphate  (cytosol)
   Genes: 279808.3.peg.2006

8. chorismate mutase, EC 5.4.99.5
   chorismate -> Prephenate  (cytosol)
   Genes: 279808.3.peg.2338

9. L-arogenate:2-oxoglutarate aminotransferase
   L-Arogenate + Oxaloacetate <-> L-aspartate(1-) + Prephenate  (cytosol)
   Genes: 279808.3.peg.1196 or 279808.3.peg.1658 or 279808.3.peg.234

10. prephenate dehydratase, EC 4.2.1.51, 4.2.1.91
   H+ + Prephenate -> CO2 + H2O + keto-phenylpyruvate  (cytosol)
   Genes: 279808.3.peg.1751

11. Phenylalanine Transaminase, EC 2.6.1.1, 2.6.1.5, 2.6.1.57
   2-Oxoglutarate + L-phenylalanine <-> L-glutamate(1-) + keto-phenylpyruvate  (cytosol)
   Genes: 279808.8.peg.2137

Genes: 279808.3.peg.2338, 279808.3.peg.2006, g.652.peg.500, g.652.peg.905, g.652.peg.1430, 279808.3.peg.1196, 279808.3.peg.1658, 279808.3.peg.234, 279808.8.peg.2137, 279808.3.peg.1751, 279808.3.peg.2008, g.652.peg.992, 279808.3.peg.1781